AGORA2 Escherichia coli 2846750: NAD metabolism
Organism: Escherichia coli 2846750
22 reactions and 27 genes.

1. L-aspartate oxidase (ASPO1), EC 1.4.3.16
   L-aspartate + H2O + O2 => Hydrogen peroxide + Ammonium + Oxaloacetate  (cytosol)
   Genes: WP_001094462.1 or EC2846750_RS13800

2. L-aspartate oxidase (ASPO5), EC 1.4.3.16
   L-aspartate + Fumarate => H+ + Iminoaspartate + Succinate  (cytosol)

3. quinolinate synthase (QULNS), EC 4.1.99.-
   Dihydroxyacetone phosphate + Iminoaspartate => 2 H2O + phosphate + quinolinate(2-)  (cytosol)
   Genes: 1116126.3.2509.peg

4. Nicotinate-Nucleotide Diphosphorylase (Carboxylating) (NNDPR), EC 2.4.2.19
   2 H+ + 5-Phospho-alpha-D-ribose 1-diphosphate + quinolinate(2-) => CO2 + Nicotinate D-ribonucleotide + Diphosphate  (cytosol)
   Genes: 1116126.3.103.peg

5. Nicotinate-Nucleotide Adenylyltransferase (NNATr), EC 2.7.7.1, 2.7.7.18
   ATP + H+ + Nicotinate D-ribonucleotide => Deamino-NAD+ + Diphosphate  (cytosol)
   Genes: 1116126.3.617_4.peg

6. NAD synthase (nh3) (NADS1), EC 6.3.1.5, 6.3.5.1
   ATP + Deamino-NAD+ + Ammonium => AMP + H+ + NAD+ + Diphosphate  (cytosol)
   Genes: 1116126.3.1769.peg

7. NAD Synthase (Glutamine-Hydrolysing) (NADS2), EC 6.3.5.1
   ATP + Deamino-NAD+ + L-glutamine + H2O => AMP + L-glutamate + H+ + NAD+ + Diphosphate  (cytosol)
   Genes: WP_001698852.1

8. Deamino-NAD+ Nucleotidohydrolase (r0584), EC 3.6.1.9
   Deamino-NAD+ + H2O <=> AMP + 2 H+ + Nicotinate D-ribonucleotide  (cytosol)
   Genes: WP_001351967.1

9. Nicotinate-nucleotide dimethylbenzimidazole phosphoribosyltransferase (NNDMBRT), EC 2.4.2.21
   5,6-Dimethylbenzimidazole + Nicotinate D-ribonucleotide => N1-(5-Phospho-alpha-D-ribosyl)-5,6-dimethylbenzimidazole + H+ + Nicotinate  (cytosol)
   Genes: EC2846750_RS10320 or WP_004094854.1

10. NAPRTase (NAPRT), EC 2.4.2.11
   H+ + Nicotinate + 5-Phospho-alpha-D-ribose 1-diphosphate => Nicotinate D-ribonucleotide + Diphosphate  (cytosol)
   Genes: WP_001704954.1 or EC2846750_RS04660

11. Nicotinate D-Ribonucleotide Phosphohydrolase (NT5C), EC 3.1.3.-, 3.1.3.5
   H2O + Nicotinate D-ribonucleotide => Nicotinate D-ribonucleoside + phosphate  (cytosol)
   Genes: EC2846750_RS02450

12. nucleotide phosphatase (NP1_r), EC 2.4.2.1
   H+ + Nicotinate + alpha-D-Ribose 1-phosphate <=> Nicotinate D-ribonucleoside + phosphate  (cytosol)
   Genes: EC2846750_RS24640 or (WP_000224877.1 or WP_000084573.1)

13. L-aspartate oxidase (ASPO6), EC 1.4.3.16
   L-aspartate + O2 => Hydrogen peroxide + H+ + Iminoaspartate  (cytosol)
   Genes: 1116126.3.2709.peg

14. NAD diphosphatase (NADDP), EC 3.6.1.22, 3.6.1.9
   H2O + NAD+ => AMP + 2 H+ + NMN  (cytosol)
   Genes: WP_001351967.1

15. nicotinamide-nucleotide adenylyltransferase (NMNAT), EC 2.7.7.1, 2.7.7.18
   ATP + H+ + NMN => NAD+ + Diphosphate  (cytosol)
   Genes: EC2846750_RS24670 or EC2846750_RS03075

16. NMN phosphatase (NMNPH), EC 3.1.3.2
   ADP + H+ + NMN => ATP + N-Ribosylnicotinamide  (cytosol)
   Genes: EC2846750_RS24670 or EC2846750_RS00050

17. Purine-Nucleoside Phosphorylase (PNP), EC 2.4.2.-, 2.4.2.1
   phosphate + N-Ribosylnicotinamide <=> H+ + Nicotinamide + alpha-D-Ribose 1-phosphate  (cytosol)
   Genes: EC2846750_RS24640 or (WP_000084573.1 or WP_000224877.1)

18. nicotinamidase (NNAM), EC 3.5.1.19
   H2O + Nicotinamide => Nicotinate + Ammonium  (cytosol)
   Genes: EC2846750_RS09240

19. NAD Kinase (NADK), EC 2.7.1.23
   ATP + NAD+ => ADP + H+ + NADP+  (cytosol)
   Genes: EC2846750_RS14015

20. NAD kinase (dTTP) (NADK2), EC 2.7.1.23
   dTTP + NAD+ => dTDP + H+ + NADP+  (cytosol)
   Genes: EC2846750_RS14015

21. NADP phosphatase (NADPPPS), EC 3.1.3.-, 3.1.3.1, 3.1.3.2
   H2O + NADP+ => NAD+ + phosphate  (cytosol)
   Genes: WP_001299673.1

22. NAD(P) transhydrogenase (B-specific) (THD1), EC 1.6.1.1
   NAD+ + NADPH <=> NADH + NADP+  (cytosol)
   Genes: EC2846750_RS21980 or EC2846750_RS08260 or (EC2846750_RS08255 or WP_000014036.1)